# Cardiolipin Biosynthesis CL(8:0/18:2(9Z,11Z)/20:0/24:0) (SMP0701816)

Organism: Rattus norvegicus
Category: Metabolite Pathway / Metabolic
Propagated by homology from SMP0241854

## Summary
Cardiolipin (CL) is an important component of the inner mitochondrial membrane where it constitutes about 20% of the total lipid composition. It is essential for the optimal function of numerous enzymes that are involved in mitochondrial energy metabolism (Wikipedia). Cardiolipin biosynthesis occurs mainly in the mitochondria, but there also exists an alternative synthesis route for CDP-diacylglycerol that takes place in the endoplasmic reticulum. This second route may supplement this pathway. All membrane-localized enzymes are coloured dark green in the image. First, dihydroxyacetone phosphate (or glycerone phosphate) from glycolysis is used by the cytosolic enzyme glycerol-3-phosphate dehydrogenase [NAD(+)] to synthesize sn-glycerol 3-phosphate. Second, the mitochondrial outer membrane enzyme glycerol-3-phosphate acyltransferase esterifies an acyl-group to the sn-1 position of sn-glycerol 3-phosphate to form 1-acyl-sn-glycerol 3-phosphate (lysophosphatidic acid or LPA). Third, the enzyme 1-acyl-sn-glycerol-3-phosphate acyltransferase converts LPA into phosphatidic acid (PA or 1,2-diacyl-sn-glycerol 3-phosphate) by esterifying an acyl-group to the sn-2 position of the glycerol backbone. PA is then transferred to the inner mitochondrial membrane to continue cardiolipin synthesis. Fourth, magnesium-dependent phosphatidate cytidylyltransferase catalyzes the conversion of PA into CDP-diacylglycerol. Fifth, CDP-diacylglycerol--glycerol-3-phosphate 3-phosphatidyltransferase synthesizes phosphatidylglycerophosphate (PGP). Sixth, phosphatidylglycerophosphatase and protein-tyrosine phosphatase dephosphorylates PGP to form phosphatidylglycerol (PG). Last, cardiolipin synthase catalyzes the synthesis of cardiolipin by transferring a phosphatidyl group from a second CDP-diacylglycerol to PG. It requires a divalent metal cation cofactor.

## References
PMID 15057822, PMID 22673903, PMID 15489334, PMID 15632090